Alanine and Aspartate Metabolism in an organism or community that the file does not name
Subsystem of lane122s000600_bin.1.s (franciscozorrilla/soil_auxo), a genome-scale metabolic model of an organism or community that the file does not name. It holds 7 reactions and 8 genes.
The model file names no subsystems; reactions are grouped by the subsystem or pathway that their identifiers have in BiGG, VMH, KEGG or MetaCyc, so a group may be only a fragment of its pathway.

1. Alanine racemase (ALAR), EC 5.1.1.1
   L-Alanine <=> D-Alanine  (cytosol)
   Genes: NODE_2_length_619925_cov_5_787553_88

2. L-alanine transaminase (ALATA_L), EC 2.6.1.2
   2-Oxoglutarate + L-Alanine <=> L-Glutamate + Pyruvate  (cytosol)
   Genes: NODE_1_length_662519_cov_5_597737_270

3. Aspartate transaminase (ASPTA), EC 2.6.1.1
   2-Oxoglutarate + L-Aspartate <=> L-Glutamate + Oxaloacetate  (cytosol)
   Genes: NODE_12_length_109609_cov_5_806029_99 or NODE_2_length_619925_cov_5_787553_326

4. L-asparaginase (ASNNpp), EC 3.5.1.1, 3.5.1.38, 3.5.5.4
   L-Asparagine + H2O => L-Aspartate + Ammonium  (periplasm)
   Genes: NODE_1_length_662519_cov_5_597737_302

5. Aspartate racemase (ASPR), EC 5.1.1.13
   D-Aspartate <=> L-Aspartate  (cytosol)
   Genes: NODE_10_length_214145_cov_5_728166_147

6. Asparagine synthase (glutamine-hydrolysing) (ASNS1), EC 6.3.5.4
   L-Aspartate + ATP + L-Glutamine + H2O => AMP + L-Asparagine + L-Glutamate + H+ + Diphosphate  (cytosol)
   Genes: NODE_7_length_243165_cov_5_580210_33

7. L-asparaginase (ASNN), EC 3.5.1.1, 3.5.1.38, 3.5.5.4
   L-Asparagine + H2O => L-Aspartate + Ammonium  (cytosol)
   Genes: NODE_1_length_662519_cov_5_597737_302 or NODE_1_length_662519_cov_5_597737_518

Genes: NODE_2_length_619925_cov_5_787553_88, NODE_1_length_662519_cov_5_597737_270, NODE_1_length_662519_cov_5_597737_302, NODE_1_length_662519_cov_5_597737_518, NODE_7_length_243165_cov_5_580210_33, NODE_10_length_214145_cov_5_728166_147, NODE_12_length_109609_cov_5_806029_99, NODE_2_length_619925_cov_5_787553_326